One subsystem of Lactobacillus reuteri strain 601f (Tjmoutinho/Lactobacillus), a genome-scale metabolic model of Limosilactobacillus reuteri: 8 reactions and 6 genes.
The model file names no subsystems; reactions are grouped by the subsystem or pathway that their identifiers have in BiGG, VMH, KEGG or MetaCyc, so a group may be only a fragment of its pathway.

1. D-ribulose 5-phosphate formate-lyase (L-3,4-dihydroxybutan-2-one 4-phosphate-forming), EC 4.1.99.12
   D-Ribulose5-phosphate → Formate + H+ + 3-4-dihydroxy-2-butanone4-phosphate  (cytosol)
   Genes: 1598_._322_._peg_._998 and 1598_._322_._peg_._998

2. 5-amino-6-(D-ribitylamino)uracil butanedionetransferase, EC 2.5.1.78
   4--1-D-Ribitylamino-5-aminouracil + 3-4-dihydroxy-2-butanone4-phosphate ⇌ 2 H2O + Phosphate + H+ + 6-7-Dimethyl-8--1-D-ribityllumazine  (cytosol)
   Genes: 1598_._322_._peg_._999

3. 6,7-Dimethyl-8-(1-D-ribityl)lumazine:6,7-dimethyl-8-(1-D-ribityl)lumazine 2,3-butanediyltransferase, EC 2.5.1.9
   H+ + 2 6-7-Dimethyl-8--1-D-ribityllumazine → Riboflavin + 4--1-D-Ribitylamino-5-aminouracil  (cytosol)
   Genes: 1598_._322_._peg_._997

4. ATP:riboflavin 5'-phosphotransferase, EC 2.7.1.26
   ATP + Riboflavin ⇌ ADP + FMN + H+  (cytosol)
   Genes: (1598_._322_._peg_._1755 or 1598_._322_._peg_._1756) and (1598_._322_._peg_._1755 or 1598_._322_._peg_._1756)

5. ATP:FMN adenylyltransferase, EC 2.7.7.2
   ATP + FMN → PPi + FAD  (cytosol)
   Genes: (1598_._322_._peg_._1755 or 1598_._322_._peg_._1756) and (1598_._322_._peg_._1755 or 1598_._322_._peg_._1756)

6. GTP 7,8-8,9-dihydrolase (diphosphate-forming), EC 3.5.4.25
   3 H2O + GTP → PPi + Formate + 3 H+ + 2,5-Diamino-6-(5'-phosphoribosylamino)-4-pyrimidineone  (cytosol)
   Genes: 1598_._322_._peg_._998

7. 2,5-Diamino-6-hydroxy-4-(5-phosphoribosylamino)-pyrimidine 2-aminohydrolase, EC 3.5.4.26
   H2O + H+ + 2,5-Diamino-6-(5'-phosphoribosylamino)-4-pyrimidineone → NH3 + 5-Amino-6--5-phosphoribosylaminouracil  (cytosol)
   Genes: 1598_._322_._peg_._996 and 1598_._322_._peg_._996

8. 5-amino-6-(5-phosphoribitylamino)uracil:NADP+ 1'-oxidoreductase, EC 1.1.1.193
   NADP + 5-Amino-6--5-phosphoribitylaminouracil ⇌ NADPH + H+ + 5-Amino-6--5-phosphoribosylaminouracil  (cytosol)
   Genes: 1598_._322_._peg_._996 or 1598_._322_._peg_._996

Subsystem: Riboflavin metabolism